Porphyrin metabolism - Formosa sp. Hel3_A1_48
KEGG pathway foh00860
Organism: Formosa sp. Hel3_A1_48 (Prokaryotes > Bacteria > Bacteroidota > Formosa)
The steps and any description are KEGG's general ones. This genome's genes are matched to them by orthology.
Class: Metabolism > Metabolism of cofactors and vitamins

Heme biosynthesis, plants and bacteria, glutamate => heme (module M00121, complete in this genome)
Step 1: L-Glutamate => L-Glutamyl-tRNA(Glu). tRNA(Glu) + L-Glutamate + ATP <=> L-Glutamyl-tRNA(Glu) + Diphosphate + AMP (R05578, EC 6.1.1.17). Catalysed by glutamyl-tRNA synthetase: FORMA_11960.
Step 2: L-Glutamyl-tRNA(Glu) => (S)-4-Amino-5-oxopentanoate. L-Glutamyl-tRNA(Glu) + NADPH + H+ <=> (S)-4-Amino-5-oxopentanoate + tRNA(Glu) + NADP+ (R04109, EC 1.2.1.70). Catalysed by glutamyl-tRNA reductase: FORMA_12780.
Step 3: (S)-4-Amino-5-oxopentanoate => 5-Aminolevulinate. 5-Aminolevulinate <=> (S)-4-Amino-5-oxopentanoate (R02272, EC 5.4.3.8). Catalysed by glutamate-1-semialdehyde 2,1-aminomutase: FORMA_12180, FORMA_03940.
Step 4: 5-Aminolevulinate => Porphobilinogen. 2 5-Aminolevulinate <=> Porphobilinogen + 2 H2O (R00036, EC 4.2.1.24). Catalysed by porphobilinogen synthase: FORMA_12740.
Step 5: Porphobilinogen => Hydroxymethylbilane. 4 Porphobilinogen + H2O <=> Hydroxymethylbilane + 4 Ammonia (R00084, EC 2.5.1.61). Catalysed by hydroxymethylbilane synthase: FORMA_12770.
Step 6: Hydroxymethylbilane => Uroporphyrinogen III. Hydroxymethylbilane <=> Uroporphyrinogen III + H2O (R03165, EC 4.2.1.75). Catalysed by uroporphyrinogen-III synthase: FORMA_05040.
Step 7: Uroporphyrinogen III => Coproporphyrinogen III. Uroporphyrinogen III <=> Coproporphyrinogen III + 4 CO2 (R03197, EC 4.1.1.37). Catalysed by uroporphyrinogen decarboxylase: FORMA_12760.
Step 8: Coproporphyrinogen III => Protoporphyrinogen IX. Coproporphyrinogen III + Oxygen <=> Protoporphyrinogen IX + 2 CO2 + 2 H2O (R03220, EC 1.3.3.3). Catalysed by coproporphyrinogen III oxidase: FORMA_12750.
Step 9: Protoporphyrinogen IX => Protoporphyrin. Protoporphyrinogen IX + 3 Acceptor <=> Protoporphyrin + 3 Reduced acceptor (R12605, EC 1.3.99.-). Catalysed by protoporphyrinogen IX oxidase: FORMA_12820.
Step 10: Protoporphyrin => Heme. Protoporphyrin + Fe2+ <=> Heme + 2 H+ (R00310, EC 4.98.1.1). Catalysed by protoporphyrin/coproporphyrin ferrochelatase: FORMA_12800.

Further reactions
* Cob(II)yrinate a,c diamide => Adenosyl cobyrinate a,c diamide. 2 ATP + 2 Cob(II)yrinate a,c diamide + [Reduced NADPH---hemoprotein reductase] <=> 2 Triphosphate + 2 Adenosyl cobyrinate a,c diamide + [Oxidized NADPH---hemoprotein reductase] (R12184, EC 2.5.1.17). Catalysed by cob(I)alamin adenosyltransferase: FORMA_01530.
* Coproporphyrin III => Fe-coproporphyrin III. Fe-coproporphyrin III + 2 H+ <=> Coproporphyrin III + Fe2+ (R11329, EC 4.99.1.9). Catalysed by protoporphyrin/coproporphyrin ferrochelatase: FORMA_12800.
* Cob(I)yrinate a,c diamide => Adenosyl cobyrinate a,c diamide. Cob(I)yrinate a,c diamide + ATP <=> Adenosyl cobyrinate a,c diamide + Triphosphate (R05220, EC 2.5.1.17). Catalysed by cob(I)alamin adenosyltransferase: FORMA_01530.
* Uroporphyrinogen I => Coproporphyrinogen I. Uroporphyrinogen I <=> Coproporphyrinogen I + 4 CO2 (R04972, EC 4.1.1.37). Catalysed by uroporphyrinogen decarboxylase: FORMA_12760.
* Protoporphyrin => Magnesium protoporphyrin. ATP + Protoporphyrin + Magnesium cation + H2O <=> ADP + Orthophosphate + Magnesium protoporphyrin + 2 H+ (R03877, EC 6.6.1.1). Catalysed by magnesium chelatase subunit I: FORMA_01900.
* Heme => Heme O. Heme + H2O + trans,trans-Farnesyl diphosphate <=> Heme O + Diphosphate (R07411, EC 2.5.1.141). Catalysed by heme o synthase: FORMA_10880.
* Heme O => Heme A. Heme O + H2O + 2 Acceptor <=> Heme A + 2 Reduced acceptor (R07412, EC 1.17.99.9). Catalysed by heme a synthase: FORMA_01720.
* Cob(I)alamin => Cobamide coenzyme. ATP + Cob(I)alamin <=> Triphosphate + Cobamide coenzyme (R01492, EC 2.5.1.17). Catalysed by cob(I)alamin adenosyltransferase: FORMA_01530.
* Cobinamide => Adenosyl cobinamide. ATP + Cobinamide <=> Triphosphate + Adenosyl cobinamide (R07268, EC 2.5.1.17). Catalysed by cob(I)alamin adenosyltransferase: FORMA_01530.

Modules complete in this genome
* Heme biosynthesis, plants and bacteria, glutamate => heme (M00121)
